# Propanoate metabolism - Actinoalloteichus sp. AHMU CJ021
KEGG pathway acta00640
Organism: Actinoalloteichus sp. AHMU CJ021 (Prokaryotes > Bacteria > Actinomycetota > Actinoalloteichus)
Projected from a reference pathway through KEGG orthologs, so not all of it need apply to this organism.
Only part of this genome's gene assignments is listed here.
Class: Metabolism > Carbohydrate metabolism

[Propanoyl-CoA metabolism, propanoyl-CoA => succinyl-CoA (module M00741, partly present)]
1. Propanoyl-CoA => (S)-Methylmalonyl-CoA. ATP + Propanoyl-CoA + HCO3- <=> ADP + Orthophosphate + (S)-Methylmalonyl-CoA (R01859, EC 6.4.1.3). Catalysed by acetyl-CoA/propionyl-CoA/long-chain acyl-CoA carboxylase, biotin carboxylase, biotin carboxyl carrier protein: C1701_14455; acetyl-CoA/propionyl-CoA carboxylase carboxyl transferase subunit: C1701_06055; propionyl-CoA/long-chain acyl-CoA carboxylase carboxyl transferase subunit: C1701_14480; acyl-CoA carboxylase epsilon subunit: C1701_14475.
2. (S)-Methylmalonyl-CoA <=> (R)-Methylmalonyl-CoA. (R)-Methylmalonyl-CoA <=> (S)-Methylmalonyl-CoA (R02765, EC 5.1.99.1). Catalysed by methylmalonyl-CoA/ethylmalonyl-CoA epimerase: mce (C1701_17835).
3. (R)-Methylmalonyl-CoA <=> Succinyl-CoA (R00833, EC 5.4.99.2). Catalysed by methylmalonyl-CoA mutase, N-terminal domain: C1701_14265.

[Further reactions]
  Propanoyl-CoA <=> Propenoyl-CoA. Propanoyl-CoA + Oxygen <=> Propenoyl-CoA + Hydrogen peroxide (R12356, EC 1.3.3.6). Catalysed by acyl-CoA oxidase: C1701_23475.
  Propenoyl-CoA <=> 3-Hydroxypropionyl-CoA. 3-Hydroxypropionyl-CoA <=> Propenoyl-CoA + H2O (R03045, EC 4.2.1.17). Catalysed by enoyl-CoA hydratase: C1701_00620, C1701_06630.
  3-Oxopropanoate => Acetyl-CoA. 3-Oxopropanoate + CoA + NAD+ <=> Acetyl-CoA + CO2 + NADH + H+ (R00705, EC 1.2.1.18, 1.2.1.27). Catalysed by malonate-semialdehyde dehydrogenase (acetylating) / methylmalonate-semialdehyde dehydrogenase: mmsA (C1701_00640).
  3-Oxopropanoate => Acetyl-CoA. 3-Oxopropanoate + CoA + NADP+ <=> Acetyl-CoA + CO2 + NADPH + H+ (R00706, EC 1.2.1.18). Catalysed by malonate-semialdehyde dehydrogenase (acetylating) / methylmalonate-semialdehyde dehydrogenase: mmsA.
  Oxaloacetate + Propanoyl-CoA <=> 2-Methylcitrate. 2-Methylcitrate + CoA <=> Propanoyl-CoA + Oxaloacetate + H2O (R00931, EC 2.3.3.5). Catalysed by 2-methylcitrate synthase: C1701_00835.
  2-Methyl-trans-aconitate <=> (Z)-But-2-ene-1,2,3-tricarboxylate (R11264, EC 5.3.3.-). Catalysed by 2-methylaconitate isomerase: C1701_17340.
  (Z)-But-2-ene-1,2,3-tricarboxylate <=> (2S,3R)-3-Hydroxybutane-1,2,3-tricarboxylate. (2S,3R)-3-Hydroxybutane-1,2,3-tricarboxylate <=> (Z)-But-2-ene-1,2,3-tricarboxylate + H2O (R04425, EC 4.2.1.99). Catalysed by aconitate hydratase A / 2-methylisocitrate dehydratase: acnA (C1701_22065).
  (2S,3R)-3-Hydroxybutane-1,2,3-tricarboxylate <=> Succinate. (2S,3R)-3-Hydroxybutane-1,2,3-tricarboxylate <=> Pyruvate + Succinate (R00409, EC 4.1.3.30). Catalysed by isocitrate/methylisocitrate lyase: C1701_01430; methylisocitrate lyase: prpB (C1701_00830).
  Propanoyl-CoA <=> Propionyladenylate. Propionyladenylate + CoA <=> AMP + Propanoyl-CoA (R00926, EC 6.2.1.1). Catalysed by acetyl-CoA synthetase: C1701_08685, acs (C1701_09670).
  Propionyladenylate <=> Propanoate. ATP + Propanoate <=> Diphosphate + Propionyladenylate (R01354, EC 6.2.1.1). Catalysed by acetyl-CoA synthetase: C1701_08685, acs.
  Thiamin diphosphate + 2-Oxobutanoate => 2-(alpha-Hydroxypropyl)thiamine diphosphate. 2-Oxobutanoate + Thiamin diphosphate <=> 2-(alpha-Hydroxypropyl)thiamine diphosphate + CO2 (R10996, EC 1.2.4.4). Catalysed by 2-oxoisovalerate dehydrogenase E1 component subunit alpha: pdhA (C1701_11290).
  2-(alpha-Hydroxypropyl)thiamine diphosphate + Enzyme N6-(lipoyl)lysine <=> Enzyme N6-(S-propyldihydrolipoyl)lysine + Thiamin diphosphate (R10997, EC 1.2.4.4). Catalysed by 2-oxoisovalerate dehydrogenase E1 component subunit alpha: pdhA.
  Enzyme N6-(S-propyldihydrolipoyl)lysine => Enzyme N6-(dihydrolipoyl)lysine + Propanoyl-CoA. Propanoyl-CoA + Enzyme N6-(dihydrolipoyl)lysine <=> CoA + Enzyme N6-(S-propyldihydrolipoyl)lysine (R10998, EC 2.3.1.168). Catalysed by 2-oxoisovalerate dehydrogenase E2 component (dihydrolipoyl transacylase): C1701_11280.
  Enzyme N6-(dihydrolipoyl)lysine => Enzyme N6-(lipoyl)lysine. Enzyme N6-(dihydrolipoyl)lysine + NAD+ <=> Enzyme N6-(lipoyl)lysine + NADH + H+ (R07618, EC 1.8.1.4). Catalysed by dihydrolipoyl dehydrogenase: lpdA (C1701_05675), lpdA (C1701_20445).
  Propanoate <=> Propanoyl phosphate. ATP + Propanoate <=> ADP + Propanoyl phosphate (R01353, EC 2.7.2.1). Catalysed by acetate kinase: C1701_17395.
  beta-Alanine <=> 3-Oxopropanoate. beta-Alanine + 2-Oxoglutarate <=> 3-Oxopropanoate + L-Glutamate (R00908, EC 2.6.1.19). Catalysed by 4-aminobutyrate aminotransferase: C1701_22205.
  Acetyl-CoA => Malonyl-CoA. ATP + Acetyl-CoA + HCO3- <=> ADP + Orthophosphate + Malonyl-CoA (R00742, EC 6.4.1.2). Catalysed by acetyl-CoA carboxylase, biotin carboxylase subunit: C1701_02350; acetyl-CoA carboxylase biotin carboxyl carrier protein: C1701_02355, C1701_14865; acetyl-CoA/propionyl-CoA/long-chain acyl-CoA carboxylase, biotin carboxylase, biotin carboxyl carrier protein: C1701_14455; acetyl-CoA/propionyl-CoA carboxylase carboxyl transferase subunit: C1701_06055.
  (S)-Methylmalonate semialdehyde => Propanoyl-CoA. (S)-Methylmalonate semialdehyde + CoA + NAD+ <=> Propanoyl-CoA + CO2 + NADH + H+ (R00935, EC 1.2.1.27). Catalysed by malonate-semialdehyde dehydrogenase (acetylating) / methylmalonate-semialdehyde dehydrogenase: mmsA.

[Modules complete in this genome]
  Methylcitrate cycle (M00982)
